universal_model (complicatedZ/CGP): Lysine metabolism
Organism: an organism or community that the file does not name
51 reactions and 43 genes.

1. Lysine biosynthesis AAA pathway 2/AcetylCoA to Lysine
   N2-Acetyl-L-aminoadipyl-delta-phosphate + NADPH -> N2-Acetyl-L-aminoadipate semialdehyde + NADP+ + phosphate  (cytosol)
   Genes: g.2555.peg.653

2. N-acetyl-L,L-diaminopimelate deacetylase, EC 3.5.1.47
   H2O + N6-Acetyl-LL-2,6-diaminoheptanedioate <-> LL-2,6-Diaminoheptanedioate + Acetate  (cytosol)
   Genes: 591001.3.351_17.peg

3. L,L-diaminopimelate aminotransferase, EC 2.6.1.83
   LL-2,6-Diaminoheptanedioate + 2-Oxoglutarate <-> L-glutamate + H2O + H+ + 2,3,4,5-Tetrahydrodipicolinate  (cytosol)
   Genes: g.2555.peg.1225

4. Acetyl-L,L-diaminopimelate aminotransferase, EC 2.6.1.-
   2-Oxoglutarate + N6-Acetyl-LL-2,6-diaminoheptanedioate <-> N Acetyl L 2 amino 6 oxopimelate + L-glutamate  (cytosol)
   Genes: 591001.3.281.peg

5. succinyldiaminopimelate transaminase, EC 2.6.1.17
   2-Oxoglutarate + N-Succinyl-LL-2,6-diaminoheptanedioate <-> L-glutamate + N-Succinyl-2-L-amino-6-oxoheptanedioate  (cytosol)
   Genes: 575584.3.583_10.peg

6. N6-(L-1,3-Dicarboxypropyl)-L-lysine:NAD+ oxidoreductase
   H2O + NAD+ + L-saccharopinate(1-) <-> L-glutamate + H+ + NADH + L-allysine  (cytosol)
   Genes: WP_042874193.1

7. L-Lysine:NAD+ 6-oxidoreductase (deaminating)
   H2O + L-lysine + NAD+ <-> H+ + NADH + Ammonium + L-allysine  (cytosol)
   Genes: ECL_04254

8. L,L-diaminopimelate aminotransferase (irreversible)
   L-glutamate + H2O + H+ + 2,3,4,5-Tetrahydrodipicolinate -> LL-2,6-Diaminoheptanedioate + 2-Oxoglutarate  (cytosol)
   Genes: 1121308.3.327.peg

9. diaminopimelate epimerase, EC 5.1.1.7
   LL-2,6-Diaminoheptanedioate <-> meso-2,6-Diaminoheptanedioate  (cytosol)
   Genes: 591001.3.1008.peg

10. diaminopimelate decarboxylase, EC 4.1.1.20
   meso-2,6-Diaminoheptanedioate + H+ -> CO2 + L-lysine  (cytosol)
   Genes: g.2555.peg.217

11. lysine decarboxylase, EC 4.1.1.18
   H+ + L-lysine -> 1,5-Diaminopentane + CO2  (cytosol)
   Genes: g.2555.peg.1244 or g.2555.peg.952

12. Cadaverine aminotranferase
   1,5-Diaminopentane + 2-Oxoglutarate -> L-glutamate + H2O + H+ + Piperideine  (cytosol)

13. 2-Aminoadipate Transaminase, Irreversible, EC 2.6.1.39
   2-Oxoglutarate + L-2-aminoadipate(1-) <-> L-glutamate + 2-oxoadipate(2-)  (cytosol)
   Genes: RMET_RS12600

14. rxn01421
   NAD+ + Ammonium + 2-oxoadipate(2-) <-> H2O + H+ + NADH + 2-aminomuconate(2-)  (cytosol)
   Genes: WP_002514082.1

15. 2-oxodipate:lipoamide 2-oxidoreductase(decarboxylating and acceptor-succinylating)
   CoA + NAD+ + 2-oxoadipate(2-) -> CO2 + glutaryl-CoA(5-) + NADH  (cytosol)
   Genes: WP_009308616.1

16. 5-aminopentanoate:2-oxoglutarate aminotransferase, EC 2.6.1.48
   2-Oxoglutarate + 5-Aminopentanoate <-> L-glutamate + 5-Oxopentanoate  (cytosol)

17. glutarate-semialdehyde:NAD+ oxidoreductase, EC 1.2.1.20
   H2O + NAD+ + 5-Oxopentanoate <-> Glutarate + 2 H+ + NADH  (cytosol)

18. glutaryl-CoA synthetase, EC 6.2.1.6
   ATP + CoA + Glutarate -> ADP + glutaryl-CoA(5-) + phosphate  (cytosol)

19. Piperideine dehydrogenase, EC 1.5.1
   2 H2O + NAD+ + Piperideine -> H+ + NADH + 5-Aminopentanoate  (cytosol)

20. Lysine 2,3-aminomutase (EC 5.4.3.2)
   L-lysine <-> (3S)-3,6-Diaminohexanoate  (cytosol)
   Genes: DJ41_RS14925

21. (3S)-3,6-Diaminohexanoate 5,6-aminomutase, EC 5.4.3.3
   (3S)-3,6-Diaminohexanoate <-> (3S,5S)-3,5-Diaminocaproate  (cytosol)
   Genes: g.207074.CDS.3299 or g.207074.CDS.2960

22. L-3,5-diaminohexanoate dehydrogenase, EC 1.4.1.11
   H2O + NAD+ + (3S,5S)-3,5-Diaminocaproate <-> 2 H+ + NADH + Ammonium + 3-keto-5-aminohexanoate  (cytosol)

23. N2-(D-1-carboxylethyl)-L-lysine:NADP+ oxidoreductase (L-lysine-forming)
   H2O + NADP+ + Lysopine <-> H+ + L-lysine + NADPH + Pyruvate  (cytosol)
   Genes: WP_004637980.1 or HMPREF0015_RS04105

24. Lysine racemase
   L-lysine <-> D-lysine  (cytosol)
   Genes: HMPREF0015_RS02575 or HMPREF0015_RS13115

25. D-2,6-Diaminohexanoic acid 5,6-aminomutase
   D-lysine <-> 2,5-Diaminohexanoate  (cytosol)
   Genes: WP_000045290.1

26. 2,5-Diaminohexanoate:NADP+ oxidoreductase (deaminating)
   H2O + NADP+ + 2,5-Diaminohexanoate <-> H+ + NADPH + Ammonium + 2-Amino-5-oxohexanoate  (cytosol)
   Genes: WP_016175513.1

27. 2,5-Diaminohexanoate:NAD+ oxidoreductase (deaminating)
   H2O + NAD+ + 2,5-Diaminohexanoate <-> H+ + NADH + Ammonium + 2-Amino-5-oxohexanoate  (cytosol)
   Genes: WP_016175513.1

28. N6-(L-1,3-Dicarboxypropyl)-L-lysine:NAD+ oxidoreductase, EC 1.5.1.7
   H2O + NAD+ + L-saccharopinate(1-) <-> 2-Oxoglutarate + H+ + L-lysine + NADH  (cytosol)
   Genes: g.1428.peg.2096

29. homocitrate synthase, EC 2.3.3.14
   Acetyl-CoA + 2-Oxoglutarate + H2O -> CoA + H+ + Homocitrate  (cytosol)
   Genes: M018_RS0117050 or WP_003418528.1

30. L-lysine:oxygen 6-oxidoreductase (deaminating)
   H2O + L-lysine + O2 -> Hydrogen peroxide + Ammonium + L-allysine  (cytosol)
   Genes: WP_010895678.1

31. L-Lysine:oxygen 2-oxidoreductase (decarboxylating)
   L-lysine + O2 -> CO2 + H2O + 5-Aminopentanamide  (cytosol)
   Genes: L299_RS0116045

32. 5-Aminopentanamide amidohydrolase, EC 3.5.1.30
   H2O + 5-Aminopentanamide -> Ammonium + 5-Aminopentanoate  (cytosol)
   Genes: 85962.8.peg.320

33. 4-hydroxy-tetrahydrodipicolinate synthase
   L-Aspartate 4-semialdehyde + Pyruvate <-> 4-hydroxy-tetrahydrodipicolinate + H2O + H+  (cytosol)
   Genes: 591001.3.1166.peg

34. 4-hydroxy-tetrahydrodipicolinate reductase
   4-hydroxy-tetrahydrodipicolinate + H+ + NADH <-> H2O + NAD+ + 2,3,4,5-Tetrahydrodipicolinate  (cytosol)
   Genes: 591001.3.1169.peg

35. Dihydrodipicolinate reductase (NADPH), reversible, EC 1.3.1.26
   2,3-Dihydrodipicolinate + H+ + NADPH <-> NADP+ + 2,3,4,5-Tetrahydrodipicolinate  (cytosol)

36. tetrahydrodipicolinate succinylase, EC 2.3.1.117
   H2O + Succinyl-CoA + 2,3,4,5-Tetrahydrodipicolinate -> CoA + N-Succinyl-2-L-amino-6-oxoheptanedioate  (cytosol)
   Genes: 575584.3.2297.peg

37. 2,3,4,5-Tetrahydrodipicolinate:NAD+ oxidoreductase
   NAD+ + 2,3,4,5-Tetrahydrodipicolinate <-> 2,3-Dihydrodipicolinate + H+ + NADH  (cytosol)
   Genes: WP_017396657.1

38. dihydrodipicolinate reductase (NADPH), EC 1.3.1.26
   2,3-Dihydrodipicolinate + H+ + NADPH -> NADP+ + 2,3,4,5-Tetrahydrodipicolinate  (cytosol)
   Genes: WP_017396657.1

39. 2,3,4,5-Tetrahydrodipicolinate conversion to L-2-Amino-6-oxopimelate (spontaneous)
   H2O + H+ + 2,3,4,5-Tetrahydrodipicolinate -> L-2-Amino-6-oxopimelate  (cytosol)

40. L-2-Amino-6-oxopimelate conversion to 2,3,4,5-Tetrahydrodipicolinate (spontaneous)
   L-2-Amino-6-oxopimelate -> H2O + H+ + 2,3,4,5-Tetrahydrodipicolinate  (cytosol)
   Genes: 591001.3.352_12.peg

41. diaminopimelate dehydrogenase
   2 H+ + NADPH + Ammonium + 2,3,4,5-Tetrahydrodipicolinate -> meso-2,6-Diaminoheptanedioate + NADP+  (cytosol)

42. dihydrodipicolinate synthase, EC 4.3.3.7
   L-Aspartate 4-semialdehyde + Pyruvate -> 2,3-Dihydrodipicolinate + 2 H2O + H+  (cytosol)
   Genes: g.210980.CDS.1043

43. succinyl-diaminopimelate desuccinylase, EC 3.5.1.18
   H2O + N-Succinyl-LL-2,6-diaminoheptanedioate -> LL-2,6-Diaminoheptanedioate + Succinate  (cytosol)
   Genes: 575584.3.2755.peg

44. HMR 6975, EC 2.1.1.43
   S-Adenosyl-L-methionine + Peptidyl-L-lysine -> S-Adenosyl-L-homocysteine + Protein N6-Methyl-L-Lysine  (cytosol)
   Genes: HMPREF0015_RS01270

45. S-Adenosyl-L-Methionine:Cytochrome-C-L-Lysine N6-Methyltransferase, EC 2.1.1.43
   S-Adenosyl-L-methionine + Protein N6-Methyl-L-Lysine -> S-Adenosyl-L-homocysteine + Protein N6,N6-dimethyl-L-lysine  (cytosol)
   Genes: HMPREF0015_RS01270

46. N-acetyl-L,L-diaminopimelate deacetylase irreversible
   H2O + N6-Acetyl-LL-2,6-diaminoheptanedioate -> LL-2,6-Diaminoheptanedioate + Acetate  (cytosol)
   Genes: Bacillus_subtilis_B_1__.RAST.CDS.2084 or Bacillus_subtilis_B_1__.RAST.CDS.1417

47. 3-aminobutyryl-CoA ammonia-lyase, EC 4.3.1.14
   H+ + L-3-Aminobutyryl-CoA -> crotonoyl-CoA(4-) + Ammonium  (cytosol)
   Genes: g.23271.CDS.3495

48. 6-Amino-2-oxohexanoate cyclation
   6-amino-2-oxohexanoic acid <-> H2O + 1-piperideine-2-carboxylate  (cytosol)

49. Delta1-piperideine-2-carboxylate reductase, EC 1.5.1.21
   NAD+ + L-pipecolic acid <-> H+ + NADH + 1-piperideine-2-carboxylate  (cytosol)
   Genes: DW52_RS0107080

50. Delta1-piperideine-2-carboxylate reductase, EC 1.5.1.21
   NADP+ + L-pipecolic acid <-> H+ + NADPH + 1-piperideine-2-carboxylate  (cytosol)
   Genes: DW52_RS0107080

51. L-pipecolate oxidase (1.5.3.7)
   O2 + L-pipecolic acid -> Hydrogen peroxide + H+ + 1-piperideine-6-carboxylate  (cytosol)
   Genes: DW52_RS0105805

Genes: g.2555.peg.1225, 591001.3.1169.peg, 591001.3.1166.peg, g.2555.peg.653, 591001.3.281.peg, 591001.3.351_17.peg, g.2555.peg.217, 591001.3.1008.peg, 591001.3.352_12.peg, g.2555.peg.1244, g.2555.peg.952, DJ41_RS14925, 575584.3.2755.peg, 575584.3.583_10.peg, 575584.3.2297.peg, WP_004637980.1, HMPREF0015_RS04105, WP_017396657.1, HMPREF0015_RS01270, HMPREF0015_RS02575, HMPREF0015_RS13115, WP_042874193.1, g.210980.CDS.1043, Bacillus_subtilis_B_1__.RAST.CDS.2084, Bacillus_subtilis_B_1__.RAST.CDS.1417, g.207074.CDS.3299, g.207074.CDS.2960, g.23271.CDS.3495, 1121308.3.327.peg, M018_RS0117050, WP_003418528.1, RMET_RS12600, WP_002514082.1, ECL_04254, WP_016175513.1, WP_000045290.1, 85962.8.peg.320, WP_009308616.1, g.1428.peg.2096, DW52_RS0107080, DW52_RS0105805, WP_010895678.1, L299_RS0116045